One subsystem of AGORA 1.03 Escherichia sp. 1_1_43, a genome-scale metabolic model of Escherichia sp. 1_1_43: 56 reactions and 4 genes.

reaction | equation | compartment | EC | gene rule | PMID
3-hydroxyacyl-[acyl-carrier-protein] dehydratase (n-C10:0) | (R)-3-Hydroxydecanoyl-[acyl-carrier protein] -> H2O + trans-Dec-2-enoyl-[acyl-carrier protein] | cytosol | 2.3.1.-, 2.3.1.85, 2.3.1.86 | 457400.3.peg.263 | -
10-methyl-3-hydroxy-undecanoyl-ACP hydro-lyase | 10-methyl-3-hydroxy-undecanoyl-ACP -> 10-methyl-trans-undec-2-enoyl-ACP + H2O | cytosol | - | 457400.3.peg.263 | -
10-methyl-3-hydroxy-dodecanoyl-ACP hydro-lyase | 10-methyl-3-hydroxy-dodecanoyl-ACP -> 10-methyl-trans-dodec-2-enoyl-ACP + H2O | cytosol | - | 457400.3.peg.263 | -
11-methyl-3-hydroxy-dodecanoyl-ACP hydro-lyase | 11-methyl-3-hydroxy-dodecanoyl-ACP -> 11-methyl-trans-dodec-2-enoyl-ACP + H2O | cytosol | - | 457400.3.peg.263 | -
3-hydroxyacyl-[acyl-carrier-protein] dehydratase (n-C12:0) | (R)-3-Hydroxydodecanoyl-[acyl-carrier protein] -> H2O + trans-Dodec-2-enoyl-[acyl-carrier protein] | cytosol | 2.3.1.-, 2.3.1.85, 2.3.1.86 | 457400.3.peg.263 | -
12-methyl-3-hydroxy-tridecanoyl-ACP hydro-lyase | 12-methyl-3-hydroxy-tridecanoyl-ACP -> 12-methyl-trans-tridec-2-enoyl-ACP + H2O | cytosol | - | 457400.3.peg.263 | -
12-methyl-3-hydroxy-tetra-decanoyl-ACP hydro-lyase | 12-methyl-3-hydroxy-tetra-decanoyl-ACP -> 12-methyl-trans-tetra-dec-2-enoyl-ACP + H2O | cytosol | - | 457400.3.peg.263 | -
13-methyl-3-hydroxy-tetra-decanoyl-ACP hydro-lyase | 13-methyl-3-hydroxy-tetra-decanoyl-ACP -> 13-methyl-trans-tetra-dec-2-enoyl-ACP + H2O | cytosol | - | 457400.3.peg.263 | -
3-hydroxyacyl-[acyl-carrier-protein] dehydratase (n-C14:0) | (R)-3-Hydroxytetradecanoyl-[acyl-carrier protein] -> H2O + trans-Tetradec-2-enoyl-[acyl-carrier protein] | cytosol | 2.3.1.-, 2.3.1.85, 2.3.1.86 | 457400.3.peg.263 | -
14-methyl-3-hydroxy-pentadecanoyl-ACP hydro-lyase | 14-methyl-3-hydroxy-pentadecanoyl-ACP -> 14-methyl-trans-pentadec-2-enoyl-ACP + H2O | cytosol | - | 457400.3.peg.263 | -
14-methyl-3-hydroxy-hexa-decanoyl-ACP hydro-lyase | 14-methyl-3-hydroxy-hexa-decanoyl-ACP -> 14-methyl-trans-hexa-dec-2-enoyl-ACP + H2O | cytosol | - | 457400.3.peg.263 | -
15-methyl-3-hydroxy-hexa-decanoyl-ACP hydro-lyase | 15-methyl-3-hydroxy-hexa-decanoyl-ACP -> 15-methyl-trans-hexa-dec-2-enoyl-ACP + H2O | cytosol | - | 457400.3.peg.263 | -
3-hydroxyacyl-[acyl-carrier-protein] dehydratase (n-C16:0) | R-3-hydroxypalmitoyl-[acyl-carrier protein] -> H2O + trans-Hexadec-2-enoyl-[acyl-carrier protein] | cytosol | 2.3.1.-, 2.3.1.85, 2.3.1.86 | 457400.3.peg.263 | -
3-hydroxyacyl-[acyl-carrier-protein] dehydratase (n-C18:0) | (R)-3-Hydroxyoctadecanoyl-[acyl-carrier protein] -> H2O + trans-octadec-2-enoyl-[acyl-carrier protein] | cytosol | 2.3.1.-, 4.2.1.-, 4.2.1.61 | 457400.3.peg.263 | -
3-hydroxyacyl-[acyl-carrier-protein] dehydratase (n-C4:0) | (3R)-3-Hydroxyacyl-[acyl-carrier protein] -> But-2-enoyl-[acyl-carrier protein] + H2O | cytosol | 4.2.1.58 | 457400.3.peg.263 | -
4-methyl-3-hydroxy-pentanoyl-ACP hydro-lyase | 4-methyl-3-hydroxy-pentanoyl-ACP -> 4-methyl-trans-pent-2-enoyl-ACP + H2O | cytosol | - | 457400.3.peg.263 | -
4-methyl-3-hydroxy-hexanoyl-ACP hydro-lyase | 4-methyl-3-hydroxy-hexanoyl-ACP -> 4-methyl-trans-hex-2-enoyl-ACP + H2O | cytosol | - | 457400.3.peg.263 | -
5-methyl-3-hydroxy-hexanoyl-ACP hydro-lyase | 5-methyl-3-hydroxy-hexanoyl-ACP -> 5-methyl-trans-hex-2-enoyl-ACP + H2O | cytosol | - | 457400.3.peg.263 | -
3-hydroxyacyl-[acyl-carrier-protein] dehydratase (n-C6:0) | (R)-3-Hydroxyhexanoyl-[acyl-carrier protein] -> H2O + trans-Hex-2-enoyl-[acyl-carrier protein] | cytosol | 2.3.1.-, 2.3.1.85, 2.3.1.86 | 457400.3.peg.263 | -
6-methyl-3-hydroxy-heptanoyl-ACP hydro-lyase | 6-methyl-3-hydroxy-heptanoyl-ACP -> 6-methyl-trans-hept-2-enoyl-ACP + H2O | cytosol | - | 457400.3.peg.263 | -
6-methyl-3-hydroxy-octanoyl-ACP hydro-lyase | 6-methyl-3-hydroxy-octanoyl-ACP -> 6-methyl-trans-oct-2-enoyl-ACP + H2O | cytosol | - | 457400.3.peg.263 | -
7-methyl-3-hydroxy-octanoyl-ACP hydro-lyase | 7-methyl-3-hydroxy-octanoyl-ACP -> 7-methyl-trans-oct-2-enoyl-ACP + H2O | cytosol | - | 457400.3.peg.263 | -
3-hydroxyacyl-[acyl-carrier-protein] dehydratase (n-C8:0) | (R)-3-Hydroxyoctanoyl-[acyl-carrier protein] -> H2O + trans-Oct-2-enoyl-[acyl-carrier protein] | cytosol | 2.3.1.-, 2.3.1.85, 2.3.1.86 | 457400.3.peg.263 | -
8-methyl-3-hydroxy-decanoyl-ACP hydro-lyase | 8-methyl-3-hydroxy-decanoyl-ACP -> 8-methyl-trans-dec-2-enoyl-ACP + H2O | cytosol | - | 457400.3.peg.263 | -
8-methyl-3-hydroxy-nonanoyl-ACP hydro-lyase | 8-methyl-3-hydroxy-nonanoyl-ACP -> 8-methyl-trans-non-2-enoyl-ACP + H2O | cytosol | - | 457400.3.peg.263 | -
9-methyl-3-hydroxy-decanoyl-ACP hydro-lyase | 9-methyl-3-hydroxy-decanoyl-ACP -> 9-methyl-trans-dec-2-enoyl-ACP + H2O | cytosol | - | 457400.3.peg.263 | -
acyl-[acyl-carrier-protein] synthetase  (n-C12:0) | acyl carrier protein + ATP + laurate -> AMP + Dodecanoyl-ACP (n-C12:0ACP) + Diphosphate | cytosol | 6.2.1. | - | -
3-hydroxyacyl-CoA dehydratase (3-hydroxyisobutyryl-CoA) | 2-Methylprop-2-enoyl-CoA + H2O -> (S)-3-Hydroxyisobutyryl-CoA | cytosol | 4.2.1.17 | 457400.3.peg.1910 | -
2-Methylprop-2-enoyl-CoA (2-Methylbut-2-enoyl-CoA) | 2-methylcrotonoyl-CoA(4-) + H2O <-> (2S,3S)-3-hydroxy-2-methylbutanoyl-CoA(4-) | cytosol | - | 457400.3.peg.1910 | -
3-hydroxyacyl-CoA dehydrogenase (2-Methylacetoacetyl-CoA) | (2S,3S)-3-hydroxy-2-methylbutanoyl-CoA(4-) + NAD+ <-> 2-methylacetoacetyl-CoA(4-) + H+ + NADH | cytosol | 1.1.1.178, 1.1.1.35 | 457400.3.peg.1910 | -
fatty-acid--CoA ligase (tetradecanoate) | ATP + CoA + tetradecanoate (n-C14:0) <-> AMP + Diphosphate + Tetradecanoyl-CoA (n-C14:0CoA) | cytosol | - | 457400.3.peg.945 and 457400.3.peg.946 | -
fatty-acid--CoA ligase (hexadecanoate) | ATP + CoA + Hexadecanoate (n-C16:0) <-> AMP + Palmitoyl-CoA (n-C16:0CoA) + Diphosphate | cytosol | 6.2.1.3 | 457400.3.peg.945 and 457400.3.peg.946 | -
Fatty-Acid- Coenzyme A Ligase (Hexadecenoate) | ATP + CoA + Hexadecenoate (n-C16:1) <-> AMP + Hexadecenoyl-CoA (n-C16:1CoA) + Diphosphate | cytosol | - | 457400.3.peg.945 and 457400.3.peg.946 | -
fatty-acid--CoA ligase (octadecanoate) | ATP + CoA + octadecanoate (n-C18:0) <-> AMP + Diphosphate + Stearoyl-CoA (n-C18:0CoA) | cytosol | 6.2.1.3 | 457400.3.peg.945 and 457400.3.peg.946 | -
fatty-acid--CoA ligase (octadecenoate) | ATP + CoA + octadecenoate (n-C18:1) <-> AMP + Octadecenoyl-CoA (n-C18:1CoA) + Diphosphate | cytosol | - | 457400.3.peg.945 and 457400.3.peg.946 | -
fatty-acid--CoA ligase (ANTEISO15) | ATP + CoA + Fatty acid (Anteiso-C15:0) <-> fa4coa,Anteiso-C15:0 CoA Anteisopentadecanoyl-CoA + AMP + Diphosphate | cytosol | - | 457400.3.peg.945 and 457400.3.peg.946 | -
fatty-acid--CoA ligase (ANTEISO17) | ATP + CoA + Fatty acid (Anteiso-C17:0) <-> fa12coa,Anteiso-C17:0 CoA Anteisoheptadecanoyl-CoA + AMP + Diphosphate | cytosol | - | 457400.3.peg.945 and 457400.3.peg.946 | -
fatty-acid--CoA ligase (ISO14) | ATP + CoA + Fatty acid (Iso-C14:0) <-> AMP + fa1coa,Iso-C14:0 CoA Isotetradecanoyl-CoA + Diphosphate | cytosol | - | 457400.3.peg.945 and 457400.3.peg.946 | -
fatty-acid--CoA ligase (ISO15) | ATP + CoA + Fatty acid (Iso-C15:0) <-> AMP + fa3coa,Iso-C15:0 CoA Isopentadecanoyl-CoA + Diphosphate | cytosol | - | 457400.3.peg.945 and 457400.3.peg.946 | -
fatty-acid--CoA ligase (ISO16) | ATP + CoA + Fatty acid (iso-C16:0) <-> AMP + fa6coa,Iso-C16:0 CoA Isohexadecanoyl-CoA + Diphosphate | cytosol | - | 457400.3.peg.945 and 457400.3.peg.946 | -
fatty-acid--CoA ligase (ISO17) | ATP + CoA + Fatty acid (Iso-C17:0) <-> AMP + fa11coa, Iso-C17:0 CoA Isoheptadecanoyl-CoA + Diphosphate | cytosol | - | 457400.3.peg.945 and 457400.3.peg.946 | -
3-hydroxyacyl-CoA dehydrogenase (acetoacetyl-CoA) | Acetoacetyl-CoA + H+ + NADH <-> (S)-3-hydroxybutanoyl-CoA(4-) + NAD+ | cytosol | 1.1.1.35 | 457400.3.peg.1910 | -
3-hydroxyacyl-CoA dehydratase (3-hydroxybutanoyl-CoA) | (S)-3-hydroxybutanoyl-CoA(4-) <-> crotonoyl-CoA(4-) + H2O | cytosol | 4.2.1.150, 4.2.1.17, 4.2.1.55 | 457400.3.peg.1910 | -
3-hydroxyacyl-CoA dehydrogenase (3-oxohexanoyl-CoA) | 3-Oxohexanoyl-CoA + H+ + NADH <-> (S)-3-Hydroxyhexanoyl-CoA + NAD+ | cytosol | 1.1.1.211, 1.1.1.35 | 457400.3.peg.1910 | -
3-hydroxyacyl-CoA dehydratase (3-hydroxyhexanoyl-CoA) | (S)-3-Hydroxyhexanoyl-CoA <-> H2O + trans-Hex-2-enoyl-CoA | cytosol | 4.2.1.17, 4.2.1.74 | 457400.3.peg.1910 | -
3-hydroxyacyl-CoA dehydrogenase (3-oxooctanoyl-CoA) | 3-Oxooctanoyl-CoA + H+ + NADH <-> (S)-3-Hydroxyoctanoyl-CoA + NAD+ | cytosol | 1.1.1.211, 1.1.1.35 | 457400.3.peg.1910 | -
3-hydroxyacyl-CoA dehydratase (3-hydroxyoctanoyl-CoA) | (S)-3-Hydroxyoctanoyl-CoA <-> H2O + trans-Oct-2-enoyl-CoA | cytosol | 4.2.1.17, 4.2.1.74 | 457400.3.peg.1910 | -
3-hydroxyacyl-CoA dehydrogenase (3-oxodecanoyl-CoA) | 3-Oxodecanoyl-CoA + H+ + NADH <-> (S)-3-Hydroxydecanoyl-CoA + NAD+ | cytosol | 1.1.1.211, 1.1.1.35 | 457400.3.peg.1910 | -
3-hydroxyacyl-CoA dehydratase (3-hydroxydecanoyl-CoA) | (S)-3-Hydroxydecanoyl-CoA <-> trans-Dec-2-enoyl-CoA + H2O | cytosol | 4.2.1.17, 4.2.1.74 | 457400.3.peg.1910 | -
3-hydroxyacyl-CoA dehydrogenase (3-oxododecanoyl-CoA) | 3-Oxododecanoyl-CoA + H+ + NADH <-> (S)-3-Hydroxydodecanoyl-CoA + NAD+ | cytosol | 1.1.1.211, 1.1.1.35 | 457400.3.peg.1910 | -
3-hydroxyacyl-CoA dehydratase (3-hydroxydodecanoyl-CoA) | (S)-3-Hydroxydodecanoyl-CoA <-> trans-Dodec-2-enoyl-CoA + H2O | cytosol | 4.2.1.17, 4.2.1.74 | 457400.3.peg.1910 | -
3-hydroxyacyl-CoA dehydrogenase (3-oxotetradecanoyl-CoA) | 3-Oxotetradecanoyl-CoA + H+ + NADH <-> (S)-3-Hydroxytetradecanoyl-CoA + NAD+ | cytosol | 1.1.1.211, 1.1.1.35 | 457400.3.peg.1910 | -
3-hydroxyacyl-CoA dehydratase (3-hydroxytetradecanoyl-CoA) | (S)-3-Hydroxytetradecanoyl-CoA <-> H2O + trans-Tetradec-2-enoyl-CoA | cytosol | 4.2.1.17, 4.2.1.74 | 457400.3.peg.1910 | -
3-hydroxyacyl-CoA dehydrogenase (3-oxohexadecanoyl-CoA) | 3-oxopalmitoyl-CoA(4-) + H+ + NADH <-> (S)-3-Hydroxyhexadecanoyl-CoA + NAD+ | cytosol | 1.1.1.211, 1.1.1.35 | 457400.3.peg.1910 | -
3-hydroxyacyl-CoA dehydratase (3-hydroxyhexadecanoyl-CoA) | (S)-3-Hydroxyhexadecanoyl-CoA <-> H2O + trans-Hexadec-2-enoyl-CoA | cytosol | 4.2.1.17, 4.2.1.74 | 457400.3.peg.1910 | -
3-hydroxyadipyl-CoA dehydrogenase (NADH) | (3S)-3-Hydroxyadipyl-CoA + NAD+ -> H+ + NADH + 3-Oxoadipyl-CoA | cytosol | 1.1.1.157, 1.1.1.35 | 457400.3.peg.1910 | -

Subsystem: Fatty acid synthesis